Exchange and demand reactions in an organism or community that the file does not name
Subsystem of TBhypo680_SEED_model (joshamilton/Hamilton_acI_2017), a genome-scale metabolic model of an organism or community that the file does not name. It holds 57 reactions.

Boundary reactions, extracellular_0, both ways: met-L-ala-L; L-Valine; Ala-Leu; Gly-Cys; Vitamin B12; Phosphate; Gly-Tyr; Sulfate; Spermidine; K+; Cys-Gly; ala-L-glu-L; Butyro-betaine; gly-asp-L; H2S2O3; Ala-His; Gly-Leu; ala-L-asp-L; Maltohexaose; Ala-Gln; L-Isoleucine; NH3; BET; L-Leucine; HYXN; Fe2+; Cl-; BIOT; gly-glu-L; Mn2+; crotonobetaine; Gly-Gln; gly-asn-L; Amylotriose; Cytosine; ARSENOBETAINE; Ni2+; L-alanylglycine; Cbl; Thiamin; Gly-Met; Uracil; Xylose; Maltose; Gly-Phe; Urea; Putrescine; Vitamin B12r; ala-L-Thr-L; gly-pro-L; Allantoin; Mg; fe3; H2O; CO2; O2.

Boundary reactions, cytosol_0, both ways: Biomass.